Path2Models BMID000000141462: Pentose phosphate pathway
Organism: Cellulophaga lytica (strain ATCC 23178 / DSM 7489 / JCM 8516 / NBRC 14961 / NCIMB 1423 / VKM B-1433 / Cy l20)
19 reactions and 33 genes.
The model assigns no subsystems; reactions are grouped by the KEGG pathway of their KEGG reaction, so a group may be only a fragment of its pathway. Arrows are two-way because the pipeline did not curate directions.

reaction | equation | compartment | EC | gene rule | PMID
MNXR2184_i: D-fructose-1,6-bisphosphate D-glyceraldehyde-3-phosphate-lyase (glycerone-phosphate-forming) | D-fructofuranose 1,6-bisphosphate(4-) <=> D-glyceraldehyde 3-phosphate + glycerone phosphate | intracellular | 4.1.2.13 | fbaA [Celly_0650] or MetaCyc_GHJM_663_MONOMER | -
MNXR6972_i: D-glyceraldehyde 3-phosphate:NADP+ oxidoreductase | H2O + NADP(+) + D-glyceraldehyde 3-phosphate <=> 2 H(+) + 3-phospho-D-glycerate + NADPH | intracellular | 1.2.1.9 | CELLY_RS13835 [Celly_2751] or MetaCyc_GHJM_2804_MONOMER | -
MNXR1488_i: 2-dehydro-3-deoxy-D-gluconate-6-phosphate D-glyceraldehyde-3-phosphate-lyase | pyruvate + D-glyceraldehyde 3-phosphate <=> 2-dehydro-3-deoxy-6-phosphonato-D-gluconate(3-) | intracellular | 4.1.2.-, 4.1.2.14 | CELLY_RS09050 [Celly_1804] or CELLY_RS11880 [Celly_2364] or MetaCyc_GHJM_1837_MONOMER | -
MNXR1485_i: ATP:2-dehydro-3-deoxy-D-gluconate 6-phosphotransferase | H(+) + 2-dehydro-3-deoxy-6-phosphonato-D-gluconate(3-) + ADP <=> ATP + 2-dehydro-3-deoxy-D-gluconate | intracellular | 2.7.1.45 | CELLY_RS11875 [Celly_2363] | -
MNXR1874_i: 6-Phospho-D-gluconate hydro-lyase(2-dehydro-3-deoxy-6-phospho-D-gluconate-forming) | H2O + 2-dehydro-3-deoxy-6-phosphonato-D-gluconate(3-) <=> 6-phosphonatooxy-D-gluconate | intracellular | 4.2.1.12 | MetaCyc_GHJM_2799_MONOMER | -
MNXR4190_i: 6-Phospho-D-glucono-1,5-lactone lactonohydrolase | H2O + 6-O-phosphono-D-glucono-1,5-lactone <=> H(+) + 6-phosphonatooxy-D-gluconate | intracellular | 3.1.1.31 | CELLY_RS11095 [Celly_2210] or MetaCyc_GHJM_2249_MONOMER | -
MNXR2793_i: 6-phospho-D-gluconate:NADP+ 2-oxidoreductase (decarboxylating) | CO(2) + D-ribulose 5-phosphate(2-) + NADPH <=> 6-phosphonatooxy-D-gluconate + NADP(+) | intracellular | 1.1.1.-, 1.1.1.44 | MetaCyc_GHJM_158_MONOMER | -
MNXR2456_i: D-glucose-6-phosphate:NADP+ 1-oxidoreductase | H(+) + 6-O-phosphono-D-glucono-1,5-lactone + NADPH <=> NADP(+) + beta-D-glucose 6-phosphate(2-) | intracellular | 1.1.1.49 | - | -
MNXR6501_i: alpha-D-Glucose 6-phosphate ketol-isomerase | alpha-D-glucose 6-phosphate(2-) <=> beta-D-glucose 6-phosphate(2-) | intracellular | 5.1.3.15, 5.3.1.9 | pgi [Celly_1081] | -
MNXR56324_i: Sedoheptulose-7-phosphate:D-glyceraldehyde-3-phosphate glycolaldehyde transferase | sedoheptulose 7-phosphate(2-) + D-glyceraldehyde 3-phosphate <=> D-xylulose 5-phosphate(2-) + D-ribose 5-phosphate | intracellular | 2.2.1.1 | CELLY_RS01995 [Celly_0398] or CELLY_RS02000 [Celly_0399] or MetaCyc_GHJM_2832_MONOMER or MetaCyc_GHJM_403_MONOMER | -
MNXR55861_i: ATP:D-ribose-5-phosphate diphosphotransferase | H(+) + AMP + 5-phosphoribosyl diphosphate <=> ATP + D-ribose 5-phosphate | intracellular | 2.7.6.1 | prs [Celly_1697] or CELLY_RS08895 [Celly_1774] or MetaCyc_GHJM_1729_MONOMER or MetaCyc_GHJM_1806_MONOMER | -
MNXR55894_i: D-ribose-5-phosphate aldose-ketose-isomerase | D-ribulose 5-phosphate(2-) <=> D-ribose 5-phosphate | intracellular | 5.3.1.20, 5.3.1.6 | rpiB [Celly_1312] or MetaCyc_GHJM_1340_MONOMER | -
MNXR4653_i: D-Ribulose-5-phosphate 3-epimerase | D-xylulose 5-phosphate(2-) <=> D-ribulose 5-phosphate(2-) | intracellular | 5.1.3.1 | rpe [Celly_2032] or MetaCyc_GHJM_2070_MONOMER | -
MNXR35646_i: D-Fructose 6-phosphate:D-glyceraldehyde-3-phosphate glycolaldehyde transferase | D-xylulose 5-phosphate(2-) + D-erythrose 4-phosphate(2-) <=> D-glyceraldehyde 3-phosphate + beta-D-fructofuranose 6-phosphate(2-) | intracellular | 2.2.1.1 | CELLY_RS01995 [Celly_0398] or CELLY_RS02000 [Celly_0399] or MetaCyc_GHJM_2832_MONOMER or MetaCyc_GHJM_403_MONOMER | -
MNXR35645_i: sedoheptulose-7-phosphate:D-glyceraldehyde-3-phosphate glyceronetransferase | D-erythrose 4-phosphate(2-) + beta-D-fructofuranose 6-phosphate(2-) <=> sedoheptulose 7-phosphate(2-) + D-glyceraldehyde 3-phosphate | intracellular | 2.2.1.2 | fsa [Celly_2665] or MetaCyc_GHJM_2717_MONOMER or MetaCyc_GHJM_2718_MONOMER | -
MNXR39694_i: ATP:D-fructose-6-phosphate 1-phosphotransferase | H(+) + D-fructofuranose 1,6-bisphosphate(4-) + ADP <=> ATP + beta-D-fructofuranose 6-phosphate(2-) | intracellular | 2.7.1.11 | pfkA [Celly_2597] or fbp [Celly_1749] or MetaCyc_GHJM_2648_MONOMER | -
MNXR39683_i: D-Fructose-1,6-bisphosphate 1-phosphohydrolase | H2O + D-fructofuranose 1,6-bisphosphate(4-) <=> beta-D-fructofuranose 6-phosphate(2-) + phosphate | intracellular | 3.1.3.11 | fbp [Celly_1749] or pfkA [Celly_2597] or MetaCyc_GHJM_1781_MONOMER | -
MNXR35757_i: alpha-D-Glucose 6-phosphate ketol-isomerase | beta-D-fructofuranose 6-phosphate(2-) <=> alpha-D-glucose 6-phosphate(2-) | intracellular | 5.3.1.9 | pgi [Celly_1081] or MetaCyc_GHJM_1107_MONOMER | -
MNXR39702_i: ADP:D-fructose-6-phosphate 1-phosphotransferase | H(+) + AMP + D-fructofuranose 1,6-bisphosphate(4-) <=> ADP + beta-D-fructofuranose 6-phosphate(2-) | intracellular | 2.7.1.146 | fbp [Celly_1749] or pfkA [Celly_2597] | -

Genes: fbaA, MetaCyc_GHJM_663_MONOMER, pfkA, fbp, MetaCyc_GHJM_2648_MONOMER, MetaCyc_GHJM_1781_MONOMER, pgi, MetaCyc_GHJM_1107_MONOMER, CELLY_RS13835, MetaCyc_GHJM_2804_MONOMER, CELLY_RS09050, CELLY_RS11880, MetaCyc_GHJM_1837_MONOMER, prs, CELLY_RS08895, MetaCyc_GHJM_1729_MONOMER, MetaCyc_GHJM_1806_MONOMER, CELLY_RS01995, CELLY_RS02000, MetaCyc_GHJM_2832_MONOMER, MetaCyc_GHJM_403_MONOMER, rpiB, MetaCyc_GHJM_1340_MONOMER, rpe, MetaCyc_GHJM_2070_MONOMER, CELLY_RS11095, MetaCyc_GHJM_2249_MONOMER, CELLY_RS11875, fsa, MetaCyc_GHJM_2717_MONOMER, MetaCyc_GHJM_2718_MONOMER, MetaCyc_GHJM_2799_MONOMER, MetaCyc_GHJM_158_MONOMER